Glycerophospholipid metabolism in an organism or community that the file does not name (part 2 of 2)
Subsystem of GCF_001718695.1 (allons42/eBiota), a genome-scale metabolic model of an organism or community that the file does not name. It holds 178 reactions and 27 genes.
The model file names no subsystems; reactions are grouped by the subsystem or pathway that their identifiers have in BiGG, VMH, KEGG or MetaCyc, so a group may be only a fragment of its pathway.

91. Diacylglycerol kinase (n-C16:1) (DAGK161)
   1,2-Diacyl-sn-glycerol (dihexadec-9-enoyl, n-C16:1) + ATP -> ADP + H+ + 1,2-dihexadec-9-enoyl-sn-glycerol 3-phosphate  (cytosol)
   Genes: WP_069238603.1

92. Glycerophosphodiester phosphodiesterase (Glycerophosphocholine) (GPDDA1), EC 3.1.4.46
   Sn-Glycero-3-phosphocholine + H2O -> Choline + Glycerol 3-phosphate + H+  (cytosol)
   Genes: WP_060234195.1

93. Glycerol-3-phosphate acyltransferase (C12:0) (G3PAT120), EC 2.3.1.15
   Dodecanoyl-ACP (n-C12:0ACP) + Glycerol 3-phosphate -> 1-dodecanoyl-sn-glycerol 3-phosphate + Acyl carrier protein  (cytosol)
   Genes: WP_004197638.1 or WP_060172073.1

94. Glycerol-3-phosphate acyltransferase (C14:0) (G3PAT140), EC 2.3.1.15
   Glycerol 3-phosphate + Myristoyl-ACP (n-C14:0ACP) -> 1-tetradecanoyl-sn-glycerol 3-phosphate + Acyl carrier protein  (cytosol)
   Genes: WP_004197638.1 or WP_060172073.1

95. Glycerol-3-phosphate acyltransferase (C14:1) (G3PAT141), EC 2.3.1.15
   Glycerol 3-phosphate + Cis-tetradec-7-enoyl-[acyl-carrier protein] (n-C14:1) -> 1-tetradec-7-enoyl-sn-glycerol 3-phosphate + Acyl carrier protein  (cytosol)
   Genes: WP_004197638.1

96. Glycerol-3-phosphate acyltransferase (C16:0) (G3PAT160), EC 2.3.1.15
   Glycerol 3-phosphate + Palmitoyl-ACP (n-C16:0ACP) -> 1-hexadecanoyl-sn-glycerol 3-phosphate + Acyl carrier protein  (cytosol)
   Genes: WP_004197638.1 or WP_060172073.1

97. Glycerol-3-phosphate acyltransferase (C16:1) (G3PAT161), EC 2.3.1.15
   Glycerol 3-phosphate + Cis-hexadec-9-enoyl-[acyl-carrier protein] (n-C16:1) -> 1-hexadec-9-enoyl-sn-glycerol 3-phosphate + Acyl carrier protein  (cytosol)
   Genes: WP_004197638.1 or WP_060172073.1

98. Glycerol-3-phosphate acyltransferase (C18:0) (G3PAT180), EC 2.3.1.15
   Glycerol 3-phosphate + Octadecanoyl-ACP (n-C18:0ACP) -> 1-octadecanoyl-sn-glycerol 3-phosphate + Acyl carrier protein  (cytosol)
   Genes: WP_004197638.1 or WP_060172073.1

99. Glycerol-3-phosphate acyltransferase (C18:1) (G3PAT181), EC 2.3.1.15
   Glycerol 3-phosphate + Cis-octadec-11-enoyl-[acyl-carrier protein] (n-C18:1) -> 1-octadec-11-enoyl-sn-glycerol 3-phosphate + Acyl carrier protein  (cytosol)
   Genes: WP_004197638.1 or WP_060172073.1

100. Glycerol-3-phosphate dehydrogenase (NAD) (G3PD1), EC 1.1.1.94
   Glycerol 3-phosphate + Nicotinamide adenine dinucleotide <-> Dihydroxyacetone phosphate + H+ + Nicotinamide adenine dinucleotide - reduced  (cytosol)
   Genes: WP_060235942.1 or WP_069239208.1

101. Glycerol-3-phosphate dehydrogenase (NADP) (G3PD2_1), EC 1.1.1.94
   Dihydroxyacetone phosphate + H+ + Nicotinamide adenine dinucleotide phosphate - reduced -> Glycerol 3-phosphate + Nicotinamide adenine dinucleotide phosphate  (cytosol)
   Genes: WP_060235942.1

102. Glycerophosphodiester phosphodiesterase (Glycerophosphoserine) (GPDDA3), EC 3.1.4.46
   Glycerophosphoserine + H2O -> Glycerol 3-phosphate + H+ + L-Serine  (cytosol)
   Genes: WP_060234195.1

103. Glycerophosphodiester phosphodiesterase (Glycerophosphoglycerol) (GPDDA4), EC 3.1.4.46
   Glycerophosphoglycerol + H2O -> Glycerol + Glycerol 3-phosphate + H+  (cytosol)
   Genes: WP_060234195.1

104. Glycerophosphodiester phosphodiesterase (Glycerophosphoinositol) (GPDDA5), EC 3.1.4.44
   Sn-Glycero-3-phospho-1-inositol + H2O -> Glycerol 3-phosphate + H+ + Myo-Inositol  (cytosol)
   Genes: WP_060234195.1

105. Lysophospholipase L2 (2-acylglycerophosphoethanolamine, n-C16:0) (LPLIPAL2E160), EC 3.1.1.5
   2-Acyl-sn-glycero-3-phosphoethanolamine (n-C16:0) + H2O -> Sn-Glycero-3-phosphoethanolamine + H+ + Hexadecanoate (n-C16:0)  (cytosol)
   Genes: WP_060231200.1

106. Glycerophosphodiester phosphodiesterase (Glycerophosphoethanolamine) (GPDDA2), EC 3.1.4.46
   Sn-Glycero-3-phosphoethanolamine + H2O -> Ethanolamine + Glycerol 3-phosphate + H+  (cytosol)
   Genes: WP_060234195.1

107. Lysophospholipase L2 (2-acylglycerophosphoethanolamine, n-C18:0) (LPLIPAL2E180), EC 3.1.1.5
   2-Acyl-sn-glycero-3-phosphoethanolamine (n-C18:0) + H2O -> Sn-Glycero-3-phosphoethanolamine + H+ + Octadecanoate (n-C18:0)  (cytosol)
   Genes: WP_060231200.1

108. Phosphatidylglycerol phosphate phosphatase (periplasm, n-C14:0) (PGPP120pp), EC 3.1.3.27
   H2O + Phosphatidylglycerophosphate (didodecanoyl, n-C12:0) -> Phosphatidylglycerol (didodecanoyl, n-C12:0) + Phosphate  (periplasm)
   Genes: WP_059879625.1

109. Cardiolipin synthase (periplasmic, n-C12:0) (CLPNS120pp)
   2 Phosphatidylglycerol (didodecanoyl, n-C12:0) <-> Cardiolipin (tetradodecanoyl, n-C12:0) + Glycerol  (periplasm)
   Genes: WP_011881684.1 or WP_060236848.1 or WP_069238661.1 or WP_069238772.1

110. Cardiolipin hydrolase (periplasm, n-C12:0) (CLPNH120pp)
   Cardiolipin (tetradodecanoyl, n-C12:0) + H2O -> H+ + 1,2-didodecanoyl-sn-glycerol 3-phosphate + Phosphatidylglycerol (didodecanoyl, n-C12:0)  (periplasm)

111. Phospholipase A2 (phosphatidate, n-C12:0) (periplasm) (PLIPA2A120pp), EC 3.1.1.4
   H2O + 1,2-didodecanoyl-sn-glycerol 3-phosphate -> 1-dodecanoyl-sn-glycerol 3-phosphate + Dodecanoate (n-C12:0) + H+  (periplasm)

112. Lysophospholipase L1 (2-acylglycerophosphotidate, n-C12:0) (periplasm) (LPLIPAL1A120pp), EC 3.1.1.5
   1-dodecanoyl-sn-glycerol 3-phosphate + H2O -> Dodecanoate (n-C12:0) + Glycerol 3-phosphate + H+  (periplasm)
   Genes: WP_069238680.1

113. Phospholipase A1 (phosphatidylglycerol, n-C12:0) (periplasm) (PLIPA1G120pp)
   H2O + Phosphatidylglycerol (didodecanoyl, n-C12:0) -> 2-Acyl-sn-glycero-3-phosphoglycerol (n-C12:0) + Dodecanoate (n-C12:0) + H+  (periplasm)

114. Phospholipase A2 (phosphatidylglycerol, n-C12:0) (periplasm) (PLIPA2G120pp)
   H2O + Phosphatidylglycerol (didodecanoyl, n-C12:0) -> 1-Acyl-sn-glycero-3-phosphoglycerol (n-C12:0) + Dodecanoate (n-C12:0) + H+  (periplasm)

115. Lysophospholipase L1 (2-acylglycerophosphoglycerol, n-C12:0) (periplasm) (LPLIPAL1G120pp)
   1-Acyl-sn-glycero-3-phosphoglycerol (n-C12:0) + H2O -> Dodecanoate (n-C12:0) + Glycerophosphoglycerol + H+  (periplasm)
   Genes: WP_069238680.1

116. Cardiolipin synthase (periplasmic, n-C14:0) (CLPNS140pp)
   2 Phosphatidylglycerol (ditetradecanoyl, n-C14:0) <-> Cardiolipin (tetratetradecanoyl, n-C14:0) + Glycerol  (periplasm)
   Genes: WP_011881684.1 or WP_060236848.1 or WP_069238772.1

117. Cardiolipin hydrolase (periplasm, n-C14:0) (CLPNH140pp)
   Cardiolipin (tetratetradecanoyl, n-C14:0) + H2O -> H+ + 1,2-ditetradecanoyl-sn-glycerol 3-phosphate + Phosphatidylglycerol (ditetradecanoyl, n-C14:0)  (periplasm)

118. Phospholipase A2 (phosphatidate, n-C14:0) (periplasm) (PLIPA2A140pp), EC 3.1.1.4
   H2O + 1,2-ditetradecanoyl-sn-glycerol 3-phosphate -> 1-tetradecanoyl-sn-glycerol 3-phosphate + H+ + Tetradecanoate (n-C14:0)  (periplasm)

119. Lysophospholipase L1 (2-acylglycerophosphotidate, n-C14:0) (periplasm) (LPLIPAL1A140pp), EC 3.1.1.5
   1-tetradecanoyl-sn-glycerol 3-phosphate + H2O -> Glycerol 3-phosphate + H+ + Tetradecanoate (n-C14:0)  (periplasm)
   Genes: WP_069238680.1

120. Phospholipase A1 (phosphatidylglycerol, n-C14:0) (periplasm) (PLIPA1G140pp)
   H2O + Phosphatidylglycerol (ditetradecanoyl, n-C14:0) -> 2-Acyl-sn-glycero-3-phosphoglycerol (n-C14:0) + H+ + Tetradecanoate (n-C14:0)  (periplasm)

121. Phospholipase A2 (phosphatidylglycerol, n-C14:0) (periplasm) (PLIPA2G140pp)
   H2O + Phosphatidylglycerol (ditetradecanoyl, n-C14:0) -> 1-Acyl-sn-glycero-3-phosphoglycerol (n-C14:0) + H+ + Tetradecanoate (n-C14:0)  (periplasm)

122. Lysophospholipase L1 (2-acylglycerophosphoglycerol, n-C14:0) (periplasm) (LPLIPAL1G140pp)
   1-Acyl-sn-glycero-3-phosphoglycerol (n-C14:0) + H2O -> Glycerophosphoglycerol + H+ + Tetradecanoate (n-C14:0)  (periplasm)
   Genes: WP_069238680.1

123. Cardiolipin synthase (periplasmic, n-C14:1) (CLPNS141pp)
   2 Phosphatidylglycerol (ditetradec-7-enoyl, n-C14:1) <-> Cardiolipin (tetratetradec-7-enoyl, n-C14:1) + Glycerol  (periplasm)
   Genes: WP_011881684.1 or WP_060236848.1 or WP_069238772.1

124. Cardiolipin hydrolase (periplasm, n-C14:1) (CLPNH141pp)
   Cardiolipin (tetratetradec-7-enoyl, n-C14:1) + H2O -> H+ + 1,2-ditetradec-7-enoyl-sn-glycerol 3-phosphate + Phosphatidylglycerol (ditetradec-7-enoyl, n-C14:1)  (periplasm)

125. Phospholipase A2 (phosphatidate, n-C14:1) (periplasm) (PLIPA2A141pp), EC 3.1.1.4
   H2O + 1,2-ditetradec-7-enoyl-sn-glycerol 3-phosphate -> 1-tetradec-7-enoyl-sn-glycerol 3-phosphate + H+ + Tetradecenoate (n-C14:1)  (periplasm)

126. Lysophospholipase L1 (2-acylglycerophosphotidate, n-C14:1) (periplasm) (LPLIPAL1A141pp), EC 3.1.1.5
   1-tetradec-7-enoyl-sn-glycerol 3-phosphate + H2O -> Glycerol 3-phosphate + H+ + Tetradecenoate (n-C14:1)  (periplasm)
   Genes: WP_069238680.1

127. Phospholipase A1 (phosphatidylglycerol, n-C14:1) (periplasm) (PLIPA1G141pp)
   H2O + Phosphatidylglycerol (ditetradec-7-enoyl, n-C14:1) -> 2-Acyl-sn-glycero-3-phosphoglycerol (n-C14:1) + H+ + Tetradecenoate (n-C14:1)  (periplasm)

128. Phospholipase A2 (phosphatidylglycerol, n-C14:1) (periplasm) (PLIPA2G141pp)
   H2O + Phosphatidylglycerol (ditetradec-7-enoyl, n-C14:1) -> 1-Acyl-sn-glycero-3-phosphoglycerol (n-C14:1) + H+ + Tetradecenoate (n-C14:1)  (periplasm)

129. Lysophospholipase L1 (2-acylglycerophosphoglycerol, n-C14:1) (periplasm) (LPLIPAL1G141pp)
   1-Acyl-sn-glycero-3-phosphoglycerol (n-C14:1) + H2O -> Glycerophosphoglycerol + H+ + Tetradecenoate (n-C14:1)  (periplasm)
   Genes: WP_069238680.1

130. Cardiolipin synthase (periplasmic, n-C16:0) (CLPNS160pp)
   2 Phosphatidylglycerol (dihexadecanoyl, n-C16:0) <-> Cardiolipin (tetrahexadecanoyl, n-C16:0) + Glycerol  (periplasm)
   Genes: WP_011881684.1 or WP_060236848.1 or WP_069238661.1 or WP_069238772.1

131. Cardiolipin hydrolase (periplasm, n-C16:0) (CLPNH160pp)
   Cardiolipin (tetrahexadecanoyl, n-C16:0) + H2O -> H+ + 1,2-dihexadecanoyl-sn-glycerol 3-phosphate + Phosphatidylglycerol (dihexadecanoyl, n-C16:0)  (periplasm)

132. Phospholipase A2 (phosphatidate, n-C16:0) (periplasm) (PLIPA2A160pp), EC 3.1.1.4
   H2O + 1,2-dihexadecanoyl-sn-glycerol 3-phosphate -> 1-hexadecanoyl-sn-glycerol 3-phosphate + H+ + Hexadecanoate (n-C16:0)  (periplasm)

133. Lysophospholipase L1 (2-acylglycerophosphotidate, n-C16:0) (periplasm) (LPLIPAL1A160pp), EC 3.1.1.5
   1-hexadecanoyl-sn-glycerol 3-phosphate + H2O -> Glycerol 3-phosphate + H+ + Hexadecanoate (n-C16:0)  (periplasm)
   Genes: WP_069238680.1

134. Phospholipase A1 (phosphatidylglycerol, n-C16:0) (periplasm) (PLIPA1G160pp)
   H2O + Phosphatidylglycerol (dihexadecanoyl, n-C16:0) -> 2-Acyl-sn-glycero-3-phosphoglycerol (n-C16:0) + H+ + Hexadecanoate (n-C16:0)  (periplasm)

135. Phospholipase A2 (phosphatidylglycerol, n-C16:0) (periplasm) (PLIPA2G160pp)
   H2O + Phosphatidylglycerol (dihexadecanoyl, n-C16:0) -> 1-Acyl-sn-glycero-3-phosphoglycerol (n-C16:0) + H+ + Hexadecanoate (n-C16:0)  (periplasm)

136. Lysophospholipase L1 (2-acylglycerophosphoglycerol, n-C16:0) (periplasm) (LPLIPAL1G160pp)
   1-Acyl-sn-glycero-3-phosphoglycerol (n-C16:0) + H2O -> Glycerophosphoglycerol + H+ + Hexadecanoate (n-C16:0)  (periplasm)
   Genes: WP_069238680.1

137. Cardiolipin synthase (periplasmic, n-C16:1) (CLPNS161pp)
   2 Phosphatidylglycerol (dihexadec-9-enoyl, n-C16:1) <-> Cardiolipin (tetrahexadec-9-enoyl, n-C16:1) + Glycerol  (periplasm)
   Genes: WP_011881684.1 or WP_060236848.1 or WP_069238661.1 or WP_069238772.1

138. Cardiolipin hydrolase (periplasm, n-C16:1) (CLPNH161pp)
   Cardiolipin (tetrahexadec-9-enoyl, n-C16:1) + H2O -> H+ + 1,2-dihexadec-9-enoyl-sn-glycerol 3-phosphate + Phosphatidylglycerol (dihexadec-9-enoyl, n-C16:1)  (periplasm)

139. Phospholipase A2 (phosphatidate, n-C16:1) (periplasm) (PLIPA2A161pp)
   H2O + 1,2-dihexadec-9-enoyl-sn-glycerol 3-phosphate -> 1-hexadec-9-enoyl-sn-glycerol 3-phosphate + H+ + Hexadecenoate (n-C16:1)  (periplasm)

140. Lysophospholipase L1 (2-acylglycerophosphotidate, n-C16:1) (periplasm) (LPLIPAL1A161pp)
   1-hexadec-9-enoyl-sn-glycerol 3-phosphate + H2O -> Glycerol 3-phosphate + H+ + Hexadecenoate (n-C16:1)  (periplasm)
   Genes: WP_069238680.1

141. Phospholipase A1 (phosphatidylglycerol, n-C16:1) (periplasm) (PLIPA1G161pp)
   H2O + Phosphatidylglycerol (dihexadec-9-enoyl, n-C16:1) -> 2-Acyl-sn-glycero-3-phosphoglycerol (n-C16:1) + H+ + Hexadecenoate (n-C16:1)  (periplasm)

142. Phospholipase A2 (phosphatidylglycerol, n-C16:1) (periplasm) (PLIPA2G161pp)
   H2O + Phosphatidylglycerol (dihexadec-9-enoyl, n-C16:1) -> 1-Acyl-sn-glycero-3-phosphoglycerol (n-C16:1) + H+ + Hexadecenoate (n-C16:1)  (periplasm)

143. Lysophospholipase L1 (2-acylglycerophosphoglycerol, n-C16:1) (periplasm) (LPLIPAL1G161pp)
   1-Acyl-sn-glycero-3-phosphoglycerol (n-C16:1) + H2O -> Glycerophosphoglycerol + H+ + Hexadecenoate (n-C16:1)  (periplasm)
   Genes: WP_069238680.1

144. Cardiolipin synthase (periplasmic, n-C18:0) (CLPNS180pp)
   2 Phosphatidylglycerol (dioctadecanoyl, n-C18:0) <-> Cardiolipin (tetraoctadecanoyl, n-C18:0) + Glycerol  (periplasm)
   Genes: WP_011881684.1 or WP_060236848.1 or WP_069238661.1 or WP_069238772.1

145. Cardiolipin hydrolase (periplasm, n-C18:0) (CLPNH180pp)
   Cardiolipin (tetraoctadecanoyl, n-C18:0) + H2O -> H+ + 1,2-dioctadecanoyl-sn-glycerol 3-phosphate + Phosphatidylglycerol (dioctadecanoyl, n-C18:0)  (periplasm)

146. Phospholipase A2 (phosphatidate, n-C18:0) (periplasm) (PLIPA2A180pp), EC 3.1.1.4
   H2O + 1,2-dioctadecanoyl-sn-glycerol 3-phosphate -> 1-octadecanoyl-sn-glycerol 3-phosphate + H+ + Octadecanoate (n-C18:0)  (periplasm)

147. Lysophospholipase L1 (2-acylglycerophosphotidate, n-C18:0) (periplasm) (LPLIPAL1A180pp), EC 3.1.1.5
   1-octadecanoyl-sn-glycerol 3-phosphate + H2O -> Glycerol 3-phosphate + H+ + Octadecanoate (n-C18:0)  (periplasm)
   Genes: WP_069238680.1

148. Phospholipase A1 (phosphatidylglycerol, n-C18:0) (periplasm) (PLIPA1G180pp)
   H2O + Phosphatidylglycerol (dioctadecanoyl, n-C18:0) -> 2-Acyl-sn-glycero-3-phosphoglycerol (n-C18:0) + H+ + Octadecanoate (n-C18:0)  (periplasm)

149. Phospholipase A2 (phosphatidylglycerol, n-C18:0) (periplasm) (PLIPA2G180pp)
   H2O + Phosphatidylglycerol (dioctadecanoyl, n-C18:0) -> 1-Acyl-sn-glycero-3-phosphoglycerol (n-C18:0) + H+ + Octadecanoate (n-C18:0)  (periplasm)

150. Lysophospholipase L1 (2-acylglycerophosphoglycerol, n-C18:0) (periplasm) (LPLIPAL1G180pp)
   1-Acyl-sn-glycero-3-phosphoglycerol (n-C18:0) + H2O -> Glycerophosphoglycerol + H+ + Octadecanoate (n-C18:0)  (periplasm)
   Genes: WP_069238680.1

151. Cardiolipin synthase (periplasmic, n-C18:1) (CLPNS181pp)
   2 Phosphatidylglycerol (dioctadec-11-enoyl, n-C18:1) <-> Cardiolipin (tetraoctadec-11-enoyl, n-C18:1) + Glycerol  (periplasm)
   Genes: WP_011881684.1 or WP_060236848.1 or WP_069238661.1 or WP_069238772.1

152. Cardiolipin hydrolase (periplasm, n-C18:1) (CLPNH181pp)
   Cardiolipin (tetraoctadec-11-enoyl, n-C18:1) + H2O -> H+ + 1,2-dioctadec-11-enoyl-sn-glycerol 3-phosphate + Phosphatidylglycerol (dioctadec-11-enoyl, n-C18:1)  (periplasm)

153. Phospholipase A2 (phosphatidate, n-C18:1) (periplasm) (PLIPA2A181pp)
   H2O + 1,2-dioctadec-11-enoyl-sn-glycerol 3-phosphate -> 1-octadec-11-enoyl-sn-glycerol 3-phosphate + H+ + Octadecenoate (n-C18:1)  (periplasm)

154. Lysophospholipase L1 (2-acylglycerophosphotidate, n-C18:1) (periplasm) (LPLIPAL1A181pp)
   1-octadec-11-enoyl-sn-glycerol 3-phosphate + H2O -> Glycerol 3-phosphate + H+ + Octadecenoate (n-C18:1)  (periplasm)
   Genes: WP_069238680.1

155. Phospholipase A1 (phosphatidylglycerol, n-C18:1) (periplasm) (PLIPA1G181pp)
   H2O + Phosphatidylglycerol (dioctadec-11-enoyl, n-C18:1) -> 2-Acyl-sn-glycero-3-phosphoglycerol (n-C18:1) + H+ + Octadecenoate (n-C18:1)  (periplasm)

156. Phospholipase A2 (phosphatidylglycerol, n-C18:1) (periplasm) (PLIPA2G181pp)
   H2O + Phosphatidylglycerol (dioctadec-11-enoyl, n-C18:1) -> 1-Acyl-sn-glycero-3-phosphoglycerol (n-C18:1) + H+ + Octadecenoate (n-C18:1)  (periplasm)

157. Lysophospholipase L1 (2-acylglycerophosphoglycerol, n-C18:1) (periplasm) (LPLIPAL1G181pp)
   1-Acyl-sn-glycero-3-phosphoglycerol (n-C18:1) + H2O -> Glycerophosphoglycerol + H+ + Octadecenoate (n-C18:1)  (periplasm)
   Genes: WP_069238680.1

158. Phosphatidylglycerol phosphate phosphatase (periplasm, n-C14:0) (PGPP140pp)
   H2O + Phosphatidylglycerophosphate (ditetradecanoyl, n-C14:0) -> Phosphatidylglycerol (ditetradecanoyl, n-C14:0) + Phosphate  (periplasm)
   Genes: WP_059879625.1

159. Phosphatidylglycerol phosphate phosphatase (periplasm, n-C14:1) (PGPP141pp)
   H2O + Phosphatidylglycerophosphate (ditetradec-7-enoyl, n-C14:1) -> Phosphatidylglycerol (ditetradec-7-enoyl, n-C14:1) + Phosphate  (periplasm)
   Genes: WP_059879625.1

160. Phosphatidylglycerol phosphate phosphatase (periplasm, n-C16:0) (PGPP160pp), EC 3.1.3.27
   H2O + Phosphatidylglycerophosphate (dihexadecanoyl, n-C16:0) -> Phosphatidylglycerol (dihexadecanoyl, n-C16:0) + Phosphate  (periplasm)
   Genes: WP_059879625.1

161. Phosphatidylglycerol phosphate phosphatase (periplasm, n-C16:1) (PGPP161pp), EC 3.1.3.27
   H2O + Phosphatidylglycerophosphate (dihexadec-9-enoyl, n-C16:1) -> Phosphatidylglycerol (dihexadec-9-enoyl, n-C16:1) + Phosphate  (periplasm)
   Genes: WP_059879625.1

162. Phosphatidylglycerol phosphate phosphatase (periplasm, n-C18:0) (PGPP180pp), EC 3.1.3.27
   H2O + Phosphatidylglycerophosphate (dioctadecanoyl, n-C18:0) -> Phosphatidylglycerol (dioctadecanoyl, n-C18:0) + Phosphate  (periplasm)
   Genes: WP_059879625.1

163. Phosphatidylglycerol phosphate phosphatase (periplasm, n-C18:1) (PGPP181pp), EC 3.1.3.27
   H2O + Phosphatidylglycerophosphate (dioctadec-11-enoyl, n-C18:1) -> Phosphatidylglycerol (dioctadec-11-enoyl, n-C18:1) + Phosphate  (periplasm)
   Genes: WP_059879625.1

164. Phospholipase A1 (phosphatidylethanolamine, n-C12:0) (periplasm) (PLIPA1E120pp)
   H2O + Phosphatidylethanolamine (didodecanoyl, n-C12:0) -> 2-Acyl-sn-glycero-3-phosphoethanolamine (n-C12:0) + Dodecanoate (n-C12:0) + H+  (periplasm)

165. Phospholipase A1 (phosphatidylethanolamine, n-C14:0) (periplasm) (PLIPA1E140pp)
   H2O + Phosphatidylethanolamine (ditetradecanoyl, n-C14:0) -> 2-Acyl-sn-glycero-3-phosphoethanolamine (n-C14:0) + H+ + Tetradecanoate (n-C14:0)  (periplasm)

166. Phospholipase A1 (phosphatidylethanolamine, n-C14:1) (periplasm) (PLIPA1E141pp)
   H2O + Phosphatidylethanolamine (ditetradec-7-enoyl, n-C14:1) -> 2-Acyl-sn-glycero-3-phosphoethanolamine (n-C14:1) + H+ + Tetradecenoate (n-C14:1)  (periplasm)

167. Phospholipase A1 (phosphatidylethanolamine, n-C16:0) (periplasm) (PLIPA1E160pp), EC 3.1.1.32
   H2O + Phosphatidylethanolamine (dihexadecanoyl, n-C16:0) -> 2-Acyl-sn-glycero-3-phosphoethanolamine (n-C16:0) + H+ + Hexadecanoate (n-C16:0)  (periplasm)

168. Phospholipase A1 (phosphatidylethanolamine, n-C16:1) (periplasm) (PLIPA1E161pp)
   H2O + Phosphatidylethanolamine (dihexadec-9enoyl, n-C16:1) -> 2-Acyl-sn-glycero-3-phosphoethanolamine (n-C16:1) + H+ + Hexadecenoate (n-C16:1)  (periplasm)

169. Phospholipase A1 (phosphatidylethanolamine, n-C18:0) (periplasm) (PLIPA1E180pp), EC 3.1.1.32
   H2O + Phosphatidylethanolamine (dioctadecanoyl, n-C18:0) -> 2-Acyl-sn-glycero-3-phosphoethanolamine (n-C18:0) + H+ + Octadecanoate (n-C18:0)  (periplasm)

170. Phospholipase A1 (phosphatidylethanolamine, n-C18:1) (periplasm) (PLIPA1E181pp)
   H2O + Phosphatidylethanolamine (dioctadec-11-enoyl, n-C18:1) -> 2-Acyl-sn-glycero-3-phosphoethanolamine (n-C18:1) + H+ + Octadecenoate (n-C18:1)  (periplasm)

171. Phospholipase A2 (phosphatidylethanolamine, n-C12:0) (periplasm) (PLIPA2E120pp)
   H2O + Phosphatidylethanolamine (didodecanoyl, n-C12:0) -> 1-Acyl-sn-glycero-3-phosphoethanolamine (n-C12:0) + Dodecanoate (n-C12:0) + H+  (periplasm)

172. Lysophospholipase L1 (2-acylglycerophosphoethanolamine, n-C12:0) (periplasm) (LPLIPAL1E120pp)
   1-Acyl-sn-glycero-3-phosphoethanolamine (n-C12:0) + H2O -> Dodecanoate (n-C12:0) + Sn-Glycero-3-phosphoethanolamine + H+  (periplasm)
   Genes: WP_069238680.1

173. Phospholipase A2 (phosphatidylethanolamine, n-C14:0) (periplasm) (PLIPA2E140pp)
   H2O + Phosphatidylethanolamine (ditetradecanoyl, n-C14:0) -> 1-Acyl-sn-glycero-3-phosphoethanolamine (n-C14:0) + H+ + Tetradecanoate (n-C14:0)  (periplasm)

174. Lysophospholipase L1 (2-acylglycerophosphoethanolamine, n-C14:0) (periplasm) (LPLIPAL1E140pp)
   1-Acyl-sn-glycero-3-phosphoethanolamine (n-C14:0) + H2O -> Sn-Glycero-3-phosphoethanolamine + H+ + Tetradecanoate (n-C14:0)  (periplasm)
   Genes: WP_069238680.1

175. Phospholipase A2 (phosphatidylethanolamine, n-C14:1) (periplasm) (PLIPA2E141pp)
   H2O + Phosphatidylethanolamine (ditetradec-7-enoyl, n-C14:1) -> 1-Acyl-sn-glycero-3-phosphoethanolamine (n-C14:1) + H+ + Tetradecenoate (n-C14:1)  (periplasm)

176. Lysophospholipase L1 (2-acylglycerophosphoethanolamine, n-C14:1) (periplasm) (LPLIPAL1E141pp)
   1-Acyl-sn-glycero-3-phosphoethanolamine (n-C14:1) + H2O -> Sn-Glycero-3-phosphoethanolamine + H+ + Tetradecenoate (n-C14:1)  (periplasm)
   Genes: WP_069238680.1

177. Phospholipase A2 (phosphatidylethanolamine, n-C18:1) (periplasm) (PLIPA2E181pp)
   H2O + Phosphatidylethanolamine (dioctadec-11-enoyl, n-C18:1) -> 1-Acyl-sn-glycero-3-phosphoethanolamine (n-C18:1) + H+ + Octadecenoate (n-C18:1)  (periplasm)

178. Lysophospholipase L1 (2-acylglycerophosphoethanolamine, n-C18:1) (periplasm) (LPLIPAL1E181pp)
   1-Acyl-sn-glycero-3-phosphoethanolamine (n-C18:1) + H2O -> Sn-Glycero-3-phosphoethanolamine + H+ + Octadecenoate (n-C18:1)  (periplasm)
   Genes: WP_069238680.1